One subsystem of AGORA2 Escherichia coli P0305260 9, a genome-scale metabolic model of Escherichia coli P0305260 9, version 2.01: 24 reactions and 35 genes.

- Acetaldehyde + CoA + NAD+ <=> Acetyl-CoA + H+ + NADH in the cytosol. acetaldehyde dehydrogenase (acetylating) (EC 1.2.1.10), encoded by ECP03052609_RS13340 or ECP03052609_RS07335. MetaNetX MNXR353.
- Acetyl-CoA + Carboxybiotin-carboxyl-carrier protein => Holocarboxylase (biotin covalent bound to Lys residue of apoC) + Malonyl-CoA in the cytosol. Acetyl-CoA:carbon-dioxide ligase (ADP-forming) (EC 6.4.1.2), encoded by ECP03052609_RS12700 and ECP03052609_RS00875. MetaNetX MNXR48676.
- Acetyl-CoA + CO2 + Reduced ferredoxin <=> CoA + Oxidized ferredoxin + H+ + Pyruvate in the cytosol. Pyruvate-flavodoxin oxidoreductase (EC 1.2.7.-) (EC 1.2.7.1), encoded by ECP03052609_RS07970. MetaNetX MNXR84837.
- D-lactate + NAD+ <=> H+ + NADH + Pyruvate in the cytosol. D-Lactate Dehydrogenase (EC 1.1.1.28), encoded by ECP03052609_RS07985 or ECP03052609_RS11735. Rhea 16372; KEGG R00704; MetaNetX MNXR101037.
- CoA + Pyruvate => Acetyl-CoA + Formate in the cytosol. pyruvate formate lyase (EC 2.3.1.54), encoded by (ECP03052609_RS04940 or ECP03052609_RS21365 or ECP03052609_RS16795) or (ECP03052609_RS21370 or ECP03052609_RS04945 or ECP03052609_RS05370). MetaNetX MNXR4175.
- Acetyl-CoA + phosphate <=> Acetyl phosphate + CoA in the cytosol. phosphotransacetylase (EC 2.3.1.8), encoded by ECP03052609_RS12605. MetaNetX MNXR4502.
- Acetate + ATP <=> Acetyl phosphate + ADP in the cytosol. acetate kinase (EC 2.7.2.1), encoded by ECP03052609_RS12600 or ECP03052609_RS16800. MetaNetX MNXR390.
- Acetyl phosphate + H2O => Acetate + H+ + phosphate in the cytosol. acylphosphatase (2) (EC 3.6.1.7), encoded by ECP03052609_RS05715. MetaNetX MNXR461.
- Formate + H+ => CO2 + Hydrogen in the cytosol. Formate-hydrogen lyase (EC 1.2.1.2, 1.12.1.2), no gene assigned. MetaNetX MNXR68996.
- H2O + Pyruvate + Ubiquinone-8 => Acetate + CO2 + Ubiquinol-8 in the cytosol. pyruvate oxidase (EC 1.2.2.2), encoded by ECP03052609_RS05210. MetaNetX MNXR55841.
- CO2 + NADH + Succinyl-CoA => 2-Oxoglutarate + CoA + NAD+ in the cytosol. 2-Oxogluterate synthase (EC 1.2.4.2, 1.8.1.4, 2.3.1.61), encoded by ECP03052609_RS03725 or ECP03052609_RS03730. MetaNetX MNXR595.
- D-Glyceraldehyde + H+ + NADH <=> Glycerol + NAD+ in the cytosol. alcohol dehydrogenase (glycerol) (EC 1.1.1.1), encoded by ECP03052609_RS01830 or ECP03052609_RS07335 or ECP03052609_RS08355 or ECP03052609_RS19220 or ECP03052609_RS23035. MetaNetX MNXR68334.
- H2O + (S)-lactaldehyde + NAD+ => 2 H+ + L-lactate + NADH in the cytosol. Lactaldehyde Dehydrogenase (EC 1.2.1.22), encoded by ECP03052609_RS19215 or ECP03052609_RS08040. Rhea 14280; KEGG R01446; MetaNetX MNXR101018.
- 2 Ferricytochrome c + L-lactate => 2 Ferrocytochrome C + 2 H+ + Pyruvate in the cytosol. L-Lactate dehydrogenase, irreversible, encoded by ECP03052609_RS19350.
- L-lactate + Ubiquinone-8 => Pyruvate + Ubiquinol-8 in the cytosol. L-Lactate dehydrogenase (ubiquinone) (EC 1.1.2.3), encoded by ECP03052609_RS19350. MetaNetX MNXR55668.
- L-lactate + Menaquinone 8 => Menaquinol 8 + Pyruvate in the cytosol. L-Lactate dehydrogenase (menaquinone) (EC 1.1.2.3), encoded by ECP03052609_RS19350. MetaNetX MNXR69304.
- L-malate + NADP+ => CO2 + NADPH + Pyruvate in the cytosol. Malic Enzyme (NADP) (EC 1.1.1.40), encoded by ECP03052609_RS13380. Rhea 18256; KEGG R00216; MetaNetX MNXR101443.
- H+ + Oxaloacetate + phosphate <=> CO2 + H2O + Phosphoenolpyruvate in the cytosol. phosphoenolpyruvate carboxylase, reversible (EC 4.1.1.31), encoded by ECP03052609_RS21390. MetaNetX MNXR4381.
- glycerone + Phosphoenolpyruvate => Dihydroxyacetone phosphate + Pyruvate in the cytosol. Dihydroxyacetone phosphotransferase (EC 2.7.1.121), encoded by ECP03052609_RS07115 or ECP03052609_RS07115 or ECP03052609_RS07115 or ECP03052609_RS07120 or ECP03052609_RS07115 or ECP03052609_RS07125. MetaNetX MNXR1539.
- Dihydroxyacetone phosphate => methylglyoxal + phosphate in the cytosol. Methylglyoxal Synthase (EC 4.2.3.3), encoded by ECP03052609_RS05685. Rhea 17940; KEGG R01016; MetaNetX MNXR101551.
- Reduced glutathione + methylglyoxal => (R)-S-lactoylglutathionate(1-) in the cytosol. Lactoylglutathione Lyase (EC 4.4.1.5), encoded by ECP03052609_RS09275. Rhea 19072; KEGG R02530; MetaNetX MNXR100355.
- H2O + (R)-S-lactoylglutathionate(1-) => Reduced glutathione + H+ + D-lactate in the cytosol. Hydroxyacylglutathione Hydrolase (EC 3.1.2.6), encoded by ECP03052609_RS01020. Rhea 25248; KEGG R01736; MetaNetX MNXR100353.
- 2 Ferricytochrome c + D-lactate => 2 Ferrocytochrome C + 2 H+ + Pyruvate in the cytosol. D-Lactate dehydrogenase irreversible (EC 1.1.2.4, 1.1.2.5), encoded by ECP03052609_RS11735 or ECP03052609_RS07985. MetaNetX MNXR68632.
- D-lactate + Ubiquinone-8 => Pyruvate + Ubiquinol-8 in the cytosol. D-lactate dehydrogenase (EC 1.1.2.4), encoded by ECP03052609_RS11735 or ECP03052609_RS07985. MetaNetX MNXR69308.

Genes: ECP03052609_RS13340, ECP03052609_RS07335, ECP03052609_RS12700, ECP03052609_RS00875, ECP03052609_RS12600, ECP03052609_RS16800, ECP03052609_RS05715, ECP03052609_RS03725, ECP03052609_RS03730, ECP03052609_RS01830, ECP03052609_RS08355, ECP03052609_RS19220, ECP03052609_RS23035, ECP03052609_RS07115, ECP03052609_RS07120, ECP03052609_RS07125, ECP03052609_RS11735, ECP03052609_RS07985, ECP03052609_RS01020, ECP03052609_RS19215, ECP03052609_RS08040, ECP03052609_RS09275, ECP03052609_RS19350, ECP03052609_RS13380, ECP03052609_RS05685, ECP03052609_RS04940, ECP03052609_RS21365, ECP03052609_RS16795, ECP03052609_RS21370, ECP03052609_RS04945, ECP03052609_RS05370, ECP03052609_RS07970, ECP03052609_RS05210, ECP03052609_RS21390, ECP03052609_RS12605

Subsystem: Pyruvate metabolism